Vitamin B6 metabolism in Homo sapiens
Subsystem of Generic genome-scale metabolic model of Homo sapiens (QuantitativeBiology/ai-hackathon-humangem), a genome-scale metabolic model of Homo sapiens. It holds 11 reactions and 7 genes.

reaction | equation | compartment | EC | gene rule | PMID
pyridoxal-5'-phosphate phosphohydrolase | H2O + pyridoxal-phosphate => Pi + pyridoxal | cytosol | 3.1.3.74 | SH3BP1 or PHOSPHO2 or KLHL23 or PDXP | 1322411, 14522954
ATP:pyridoxal 5'-phosphotransferase | ATP + pyridoxal => ADP + H+ + pyridoxal-phosphate | cytosol | 2.7.1.35 | PDXK | 6088736
pyridoxine:oxygen oxidoreductase (deaminating) | H2O2 + pyridoxal <=> O2 + pyridoxine | cytosol | 1.1.3.12, 1.4.3.5 | PNPO | 6088736, 9601034
ATP:pyridoxine 5'-phosphotransferase | ATP + pyridoxine => ADP + H+ + pyridoxine-phosphate | cytosol | 2.7.1.35 | PDXK | 6088736
pyridoxine 5'-phosphate:oxygen oxidoreductase | O2 + pyridoxine-phosphate => H2O2 + pyridoxal-phosphate | cytosol | 1.4.3.5 | PNPO | 6088736, 9601034
pyridoxine-5'-phosphate phosphohydrolase | H2O + pyridoxine-phosphate => Pi + pyridoxine | cytosol | 3.1.3.74 | PHOSPHO2 or PDXP | -
pyridoxal:oxygen 4-oxidoreductase | H2O + O2 + pyridoxal => 4-pyridoxate + H2O2 | cytosol | 1.2.3.1 | AOX1 | -
ATP:pyridoxal 5'-phosphotransferase | ATP + pyridoxamine => ADP + H+ + pyridoxamine-phosphate | cytosol | 2.7.1.35 | PDXK | 6088736
pyridoxamine-5'-phosphate:oxygen oxidoreductase (deaminating) | H2O + O2 + pyridoxamine-phosphate => H+ + H2O2 + NH3 + pyridoxal-phosphate | cytosol | 1.4.3.5 | PNPO | 6088736, 9601034
pyridoxamine-5'-phosphate phosphohydrolase | H2O + pyridoxamine-phosphate => Pi + pyridoxamine | cytosol | 3.1.3.74 | PHOSPHO2 or PDXP | -
pyridoxamine:oxygen oxidoreductase (deaminating) | H2O + O2 + pyridoxamine => H+ + H2O2 + NH3 + pyridoxal | cytosol | 1.4.3.5 | PNPO | 6088736, 9601034